AGORA2 Streptococcus pneumoniae GA47179: Methionine and cysteine metabolism
Organism: Streptococcus pneumoniae GA47179
20 reactions and 23 genes.

1. Methyltransferase (5MTHCYST), EC 2.1.1.-
   5 Methyltetrahydropteroyltri L glutamate + S-Adenosyl-L-homocysteine + proton ⇌ S-Adenosyl-L-methionine + Tetrahydropteroyltri L glutamate  (cytosol)
   Genes: CN31_RS05645

2. S-adenosylhomocysteine nucleosidase reversible (AHCYSNS_r), EC 3.2.2.9
   S-Adenosyl-L-homocysteine + Water ⇌ Adenine + S-Ribosyl-L-homocysteine  (cytosol)
   Genes: CN31_RS07495 and CN31_RS07495

3. S-ribosylhomocysteine cleavage enzyme (RHCCE), EC 4.4.1.21
   S-Ribosyl-L-homocysteine → 4,5-dihydroxy-2,3-pentanedione + L-homocysteine  (cytosol)
   Genes: CN31_RS04560

4. O-Acetyl-L-homoserine acetate-lyase (AHSERL3), EC 2.5.1.49
   O-Acetyl-L-homoserine + Reduced thioredoxin + thiosulfate(2-) ⇌ Acetate + proton + L-homocysteine + Sulfite + Oxidized thioredoxin  (cytosol)
   Genes: CN31_RS14650 or CN31_RS08445

5. cysteine synthase (Thiosulfate) (CYSS3r), EC 2.5.1.47
   O-Acetyl-L-serine + Reduced thioredoxin + thiosulfate(2-) ⇌ Acetate + L-cysteine + proton + Sulfite + Oxidized thioredoxin  (cytosol)
   Genes: CN31_RS13710

6. Cysteine Desulfhydrase (CYSDS), EC 4.4.1.1
   L-cysteine + Water → Hydrogen sulfide + Ammonium + Pyruvate  (cytosol)
   Genes: CN31_RS06050

7. O-acetylhomoserine (thiol)-lyase (AHSERL2), EC 2.5.1.49
   O-Acetyl-L-homoserine + Hydrogen sulfide → Acetate + proton + L-homocysteine  (cytosol)
   Genes: 760829.3.1084.peg or 760829.3.1085.peg

8. Cystathionine Beta-Synthase (CYSTS), EC 4.2.1.22
   L-homocysteine + L-serine → L-cystathionine + Water  (cytosol)
   Genes: 760829.3.2116_5.peg

9. cystathionine b-lyase (CYSTL), EC 4.4.1.8
   L-cystathionine + Water → L-homocysteine + Ammonium + Pyruvate  (cytosol)
   Genes: 760829.3.1420_18.peg or 760829.3.601_18.peg

10. 5 methyltetrahydropteroyltriglutamate homocysteine S methyltransferase (MTHPTGHM), EC 2.1.1.14
   5 Methyltetrahydropteroyltri L glutamate + L-homocysteine → L-methionine + Tetrahydropteroyltri L glutamate  (cytosol)
   Genes: 760829.3.515_18.peg

11. Methionine Adenosyltransferase (METAT), EC 2.5.1.6
   ATP + Water + L-methionine → S-Adenosyl-L-methionine + hydrogenphosphate + Diphosphate  (cytosol)
   Genes: CN31_RS06430

12. L-methionine-S-oxide reductase, reversible (METSOXR1r), EC 1.8.4.13, 1.8.4.14
   L-Methionine Sulfoxide + Reduced thioredoxin ⇌ Water + L-methionine + Oxidized thioredoxin  (cytosol)
   Genes: CN31_RS09345 or CN31_RS05985

13. O-succinylhomoserine lyase reversible (SHSL1r), EC 4.2.99.9
   L-cysteine + O-Succinyl-L-homoserine ⇌ L-cystathionine + proton + Succinate  (cytosol)
   Genes: CN31_RS10040

14. cysteine synthase (CYSS), EC 2.5.1.47
   O-Acetyl-L-serine + Hydrogen sulfide → Acetate + L-cysteine + proton  (cytosol)
   Genes: 760829.3.2116_5.peg

15. O-Acetyl-L-homoserine succinate-lyase (adding cysteine) (METB1), EC 2.5.1.48
   O-Acetyl-L-homoserine + L-cysteine → Acetate + L-cystathionine + proton  (cytosol)
   Genes: 760829.3.1421.peg

16. O-succinylhomoserine lyase (H2S), irreversible (SHSL2), EC 4.2.99.9
   Hydrogen sulfide + O-Succinyl-L-homoserine → proton + L-homocysteine + Succinate  (cytosol)
   Genes: CN31_RS08445 or CN31_RS14650

17. homoserine O-succinyltransferase (HSST), EC 2.3.1.46
   L-homoserine + Succinyl-CoA → Coenzyme A + O-Succinyl-L-homoserine  (cytosol)
   Genes: 760829.3.1473.peg

18. O-succinylhomoserine lyase (elimination) (SHSL4)
   Water + O-Succinyl-L-homoserine → 2-Oxobutanoate + proton + Ammonium + Succinate  (cytosol)
   Genes: CN31_RS10040

19. Serine acetyltransferase (EC 2.3.1.30) (SERATi)
   Acetyl-CoA + L-serine → O-Acetyl-L-serine + Coenzyme A  (cytosol)
   Genes: 760829.3.1996_3.peg or 760829.3.518_1.peg

20. L-Serine Ammonia-Lyase Ec:4.3.1.17 (r0060)
   L-serine → Ammonium + Pyruvate  (cytosol)
   Genes: CN31_RS03550 and CN31_RS03555